# Protein export - Helicobacter pylori G27
KEGG pathway hpg03060
Organism: Helicobacter pylori G27 (Prokaryotes > Bacteria > Campylobacterota > Helicobacter)
Genes are placed on KEGG's reference pathway by orthology. The organism may not use every step.
Class: Genetic Information Processing > Folding, sorting and degradation

The protein export is the active transport of proteins from the cytoplasm to the exterior of the cell, or to the periplasmic compartment in Gram-negative bacteria. The sec dependent pathway is the general protein export system that transports newly synthesized proteins into or across the cell membrane. The translocation channel is formed from a conserved trimeric membrane protein complex, called the Sec61/SecY complex. The twin-arginine translocation (Tat) pathway is another protein transport system that transports folded proteins in bacteria, archaea, and chloroplasts. Many Tat systems comprise three functionally different membrane proteins, TatA, TatB, and TatC, but TatA and TatE seem to have overlapping functions, with TatA having by far the more important role.

## Genes
  HPG27_1249: preprotein translocase subunit [K03076]
  HPG27_1150: preprotein translocase subunit [K03073]
  HPG27_1200: protein translocation protein [K03075]
  HPG27_1488: protein-export membrane protein [K03072]
  HPG27_1487: protein-export membrane protein [K03074]
  HPG27_1489: conserved hypothetical secreted protein [K03210]
  HPG27_1371: 60 kDa inner-membrane protein [K03217]
  HPG27_742: preprotein translocase subunit [K03070; EC 7.4.2.8]
  HPG27_1096: signal recognition particle protein [K03106; EC 3.6.5.4]
  HPG27_719: signal recognition particle receptor [K03110]
  HPG27_368: sec-independent protein translocase protein [K03117]
  HPG27_367: sec-independent protein translocase protein [K03118]
  lepB (HPG27_535): signal peptidase I [K03100; EC 3.4.21.89]
  HPG27_69: lipoprotein signal peptidase [K03101; EC 3.4.23.36]
